KBase model GCF_001636015.1: Thiamine metabolism
Organism: Moraxella ovis
5 reactions and 4 genes.
The model file names no subsystems; reactions are grouped by the subsystem or pathway that their identifiers have in BiGG, VMH, KEGG or MetaCyc, so a group may be only a fragment of its pathway.

1. ATP:4-amino-5-hydroxymethyl-2-methylpyrimidine 5-phosphotransferase (rxn02484_c0), EC 2.7.1.49
   ATP + Toxopyrimidine ⇌ ADP + H+ + 4-Amino-5-phosphomethyl-2-methylpyrimidine  (cytosol)
   Genes: MOVS_RS01115

2. ATP:4-amino-2-methyl-5-phosphomethylpyrimidine phosphotransferase (rxn03108_c0), EC 2.7.4.7
   ATP + H+ + 4-Amino-5-phosphomethyl-2-methylpyrimidine ⇌ ADP + 4-Amino-2-methyl-5-diphosphomethylpyrimidine  (cytosol)
   Genes: MOVS_RS01115

3. 2-methyl-4-amino-5-hydroxymethylpyrimidine-diphosphate:4-methyl-5-(2-phosphoethyl)-thiazole 2-methyl-4-aminopyridine-5-methenyltransferase (rxn02305_c0), EC 2.5.1.3
   4-Methyl-5--2-phosphoethyl-thiazole + 4-Amino-2-methyl-5-diphosphomethylpyrimidine ⇌ PPi + Thiamine phosphate  (cytosol)
   Genes: MOVS_RS04945

4. ATP:thiamin-phosphate phosphotransferase (rxn00438_c0), EC 2.7.4.16
   ATP + H+ + Thiamine phosphate ⇌ ADP + TPP  (cytosol)
   Genes: MOVS_RS00845

5. 1-Deoxy-D-xylulose-5-phosphate pyruvate-lyase (carboxylating) (rxn03909_c0), EC 2.2.1.7
   Pyruvate + H+ + Glyceraldehyde3-phosphate → CO2 + 1-deoxy-D-xylulose5-phosphate  (cytosol)
   Genes: MOVS_RS03090